# Dioxin degradation - Burkholderia humptydooensis 2002721687
KEGG pathway bul00621
Organism: Burkholderia humptydooensis 2002721687 (Prokaryotes > Bacteria > Betaproteobacteria > Burkholderia)
The steps and any description are KEGG's general ones. This genome's genes are matched to them by orthology.
Class: Metabolism > Xenobiotics biodegradation and metabolism

Dioxins and dioxin-like compounds, including PCDDs, PCDFs and PCBs, are persistent organic pollutants (POPs) that are resistant to environmental degradation. However, POPs can be degraded by certain microorganisms with acquisition of a novel set of enzymes, such as biphenyl degradation by Paraburkholderia xenovorans LB400 involving four novel enzymes encoded in operon-like structures. DDT, another POP, and carbazol are also known to be degraded in similar pathways.

Reactions:
- 2-Hydroxy-2,4-pentadienoate => 4-Hydroxy-2-oxopentanoate. 2-Hydroxy-2,4-pentadienoate + H2O <=> 4-Hydroxy-2-oxopentanoate (R02601, EC 4.2.1.80). Catalysed by 2-keto-4-pentenoate hydratase: mhpD (BW21_2673).
- 4-Hydroxy-2-oxopentanoate => Pyruvate + Acetaldehyde. Acetaldehyde + Pyruvate <=> 4-Hydroxy-2-oxopentanoate (R00750, EC 4.1.3.39). Catalysed by 4-hydroxy 2-oxovalerate aldolase: dmpG (BW21_2671), dmpG (BW21_4722).
- Acetaldehyde => Acetyl-CoA. Acetaldehyde + CoA + NAD+ <=> Acetyl-CoA + NADH + H+ (R00228, EC 1.2.1.10). Catalysed by acetaldehyde dehydrogenase: BW21_2672, BW21_4721.
- 2-Hydroxymuconate <=> gamma-Oxalocrotonate (R03966, EC 5.3.2.6). Catalysed by 4-oxalocrotonate tautomerase: BW21_4734.
